Peptide metabolism in Staphylococcus epidermidis NIHLM003
Subsystem of AGORA2 Staphylococcus epidermidis NIHLM003, a genome-scale metabolic model of Staphylococcus epidermidis NIHLM003, version 2.01. It holds 18 reactions and 4 genes.

1. Hydrolysis of L-alanyl-L-aspartate (ALAASP1c), EC 3.4.11.23
   L-alanyl-L-aspartate + H2O <=> L-alanine + L-aspartate  (cytosol)
   Genes: (HMPREF9976_RS05190 or map) or HMPREF9976_RS02105 or HMPREF9976_RS08520
   MetaNetX MNXR63966

2. Hydrolysis of L-alanyl-L-glutamine (ALAGLN1c), EC 3.4.11.23
   L-alanyl-L-glutamine + H2O <=> L-alanine + L-glutamine  (cytosol)
   Genes: (map or HMPREF9976_RS05190) or HMPREF9976_RS02105 or HMPREF9976_RS08520
   MetaNetX MNXR63967

3. Hydrolysis of L-alanyl-L-glutamate (ALAGLU1c), EC 3.4.11.23
   L-alanyl-L-glutamate + H2O <=> L-alanine + L-glutamate  (cytosol)
   Genes: (map or HMPREF9976_RS05190) or HMPREF9976_RS02105 or HMPREF9976_RS08520
   MetaNetX MNXR46338

4. Hydrolysis of L-alanylglycine (ALAGLY1c), EC 3.4.11.23
   L-alanylglycine + H2O <=> L-alanine + Glycine  (cytosol)
   Genes: (map or HMPREF9976_RS05190) or HMPREF9976_RS02105 or HMPREF9976_RS08520
   MetaNetX MNXR63968

5. Hydrolysis of L-alanyl-L-histidine (ALAHIS1c), EC 3.4.11.23
   L-alanyl-L-histidine + H2O <=> L-alanine + L-histidine  (cytosol)
   Genes: (map or HMPREF9976_RS05190) or HMPREF9976_RS02105 or HMPREF9976_RS08520
   MetaNetX MNXR63969

6. Hydrolysis of L-alanyl-L-leucine (ALALEU1c), EC 3.4.11.23
   L-alanyl-L-leucine + H2O <=> L-alanine + L-leucine  (cytosol)
   Genes: (map or HMPREF9976_RS05190) or HMPREF9976_RS02105 or HMPREF9976_RS08520
   MetaNetX MNXR14387

7. Hydrolysis of L-alanyl-L-threonine (ALATHR1c), EC 3.4.11.23
   L-alanyl-L-threonine + H2O <=> L-alanine + L-threonine  (cytosol)
   Genes: (HMPREF9976_RS05190 or map) or HMPREF9976_RS02105 or HMPREF9976_RS08520
   MetaNetX MNXR80879

8. Hydrolysis of L-methionyl-L-alanine (METALA1c), EC 3.4.11.23
   H2O + L-methionyl-L-alanine <=> L-alanine + L-methionine  (cytosol)
   Genes: (map or HMPREF9976_RS05190) or HMPREF9976_RS02105 or HMPREF9976_RS08520
   MetaNetX MNXR80876

9. Hydrolysis of Glycyl-L-methionine (GLYMET1c), EC 3.4.11.23
   Glycyl-L-methionine + H2O <=> Glycine + L-methionine  (cytosol)
   Genes: (HMPREF9976_RS05190 or map) or HMPREF9976_RS02105 or HMPREF9976_RS08520
   MetaNetX MNXR63965

10. Hydrolysis of Glycyl-L-asparagine (GLYASN1c), EC 3.4.11.23
   Glycyl-L-asparagine + H2O <=> L-asparagine + Glycine  (cytosol)
   Genes: (map or HMPREF9976_RS05190) or HMPREF9976_RS02105 or HMPREF9976_RS08520
   MetaNetX MNXR63971

11. Hydrolysis of Glycyl-L-aspartate (GLYASP1c), EC 3.4.11.23
   Glycyl-L-aspartate + H2O <=> L-aspartate + Glycine  (cytosol)
   Genes: (map or HMPREF9976_RS05190) or HMPREF9976_RS02105 or HMPREF9976_RS08520
   MetaNetX MNXR63975

12. Hydrolysis of Glycyl-L-glutamine (GLYGLN1c), EC 3.4.11.23
   Glycyl-L-glutamine + H2O <=> L-glutamine + Glycine  (cytosol)
   Genes: (map or HMPREF9976_RS05190) or HMPREF9976_RS02105 or HMPREF9976_RS08520
   MetaNetX MNXR63972

13. Hydrolysis of Glycyl-L-glutamate (GLYGLU1c), EC 3.4.11.23
   Glycyl-L-glutamate + H2O <=> L-glutamate + Glycine  (cytosol)
   Genes: (HMPREF9976_RS05190 or map) or HMPREF9976_RS02105 or HMPREF9976_RS08520
   MetaNetX MNXR63973

14. Hydrolysis of Glycylleucine (GLYLEUHYDROc), EC 3.4.11.2
   Glycylleucine + H2O <=> Glycine + L-leucine  (cytosol)
   Genes: (map or HMPREF9976_RS05190) or HMPREF9976_RS02105 or HMPREF9976_RS08520
   MetaNetX MNXR100349

15. Hydrolysis of Glycylphenylalanine (GLYPHEHYc), EC 3.4.11.2
   Glycylphenylalanine + H2O <=> Glycine + L-phenylalanine  (cytosol)
   Genes: (map or HMPREF9976_RS05190) or HMPREF9976_RS02105 or HMPREF9976_RS08520
   MetaNetX MNXR100357

16. Hydrolysis of Prolylglycine (GLYPROPRO1c), EC 3.4.13.18
   Glycylproline + H2O <=> Glycine + L-proline  (cytosol)
   Genes: (map or HMPREF9976_RS05190) or HMPREF9976_RS02105 or HMPREF9976_RS08520
   MetaNetX MNXR100360

17. Hydrolysis of Glycyl-L-tyrosine (GLYTYR1c), EC 3.4.11.23
   Glycyl-L-tyrosine + H2O <=> Glycine + L-tyrosine  (cytosol)
   Genes: (HMPREF9976_RS05190 or map) or HMPREF9976_RS02105 or HMPREF9976_RS08520
   MetaNetX MNXR29607

18. Gly-Cys aminopeptidase (AMPTASEGC)
   Gly-Cys + H2O => L-cysteine + Glycine  (cytosol)
   Genes: (HMPREF9976_RS05190 or map) or HMPREF9976_RS02105 or HMPREF9976_RS08520
   MetaNetX MNXR29604

Genes: HMPREF9976_RS05190, map, HMPREF9976_RS02105, HMPREF9976_RS08520